One subsystem of 837.134 (emmamglass/reconstructor), a genome-scale metabolic model of Porphyromonas gingivalis: 62 reactions and 54 genes.
The model file names no subsystems; reactions are grouped by the subsystem or pathway that their identifiers have in BiGG, VMH, KEGG or MetaCyc, so a group may be only a fragment of its pathway.
Gene identifiers with a prefix, such as pgi:PG_0792, appear to be sequence matches in KEGG and can belong to other species.

reaction | equation | compartment | EC | gene rule | PMID
Hypoxanthine Phosphoribosyltransferase | HYXN + PRPP => IMP + PPi + H+ | cytosol | 2.4.2.8 | pgi:PG_0792 | -
IMP dehydrogenase | H2O + NAD + IMP <=> NADH + H+ + XMP | cytosol | 1.1.1.205 | tko:TK0194 or pgi:PG_0523 or mig:Metig_1011 | -
Gmp Synthetase | XMP + ATP + NH3 => PPi + AMP + 3 H+ + GMP | cytosol | 6.3.4.1, 6.3.5.2 | pgi:PG_0589 | -
Guanylate Kinase | GMP + ATP + H+ <=> GDP + ADP | cytosol | 2.7.4.8 | pgi:PG_0512 | -
5'-AMP nucleotidase | H2O + GMP <=> Phosphate + Guanosine | cytosol | 3.1.3.5 | csh:Closa_3590 or acra:BSY15_3570 or pgi:PG_2163 or bxy:BXY_10430 | -
GMP synthase | H2O + ATP + L-Glutamine + XMP => PPi + AMP + L-Glutamate + 3 H+ + GMP | cytosol | 6.3.5.2 | pgi:PG_0589 | -
Xanthosine 5'-Phosphate Phosphohydrolase | H2O + XMP => Xanthosine + Phosphate | cytosol | 3.1.3.5 | csh:Closa_3590 or acra:BSY15_3570 or pgi:PG_2163 or bxy:BXY_10430 | -
5'-AMP nucleotidase | H2O + IMP <=> Inosine + Phosphate | cytosol | 3.1.3.5, 3.1.3.99 | csh:Closa_3590 or acra:BSY15_3570 or pgi:PG_2163 or bxy:BXY_10430 | -
ADENYLOSUCCINATE-SYNTHASE-RXN | GTP + L-Aspartate + IMP => Adenylosuccinate + Phosphate + GDP + 2 H+ | cytosol | 6.3.4.4 | pgi:PG_0464 | -
6-N-(1,2-dicarboxyethyl)AMP AMP-lyase | Adenylosuccinate <=> AMP + Fumarate | cytosol | 4.3.2.2 | pgi:PG_1123 | -
6-N-(1,2-Dicarboxyethyl)Amp Amp-Lyase | SAICAR <=> Fumarate + AICAR | cytosol | 4.3.2.2 | pgi:PG_1123 | -
10-Formyltetrahydrofolate:5'-phosphoribosyl-5-amino-4- | 10-Formyltetrahydrofolate + AICAR <=> FAICAR + Tetrahydrofolate | cytosol | 2.1.2.3 | pgi:PG_1397 | -
Phosphoribosylglycinamide Formyltransferase | 10-Formyltetrahydrofolate + GAR <=> H+ + Tetrahydrofolate + N-Formyl-GAR | cytosol | 2.1.2.2 | pgi:PG_1766 | -
Phosphoribosylformylglycinamidine Synthase | N-Formyl-GAR + H2O + ATP + L-Glutamine => 5'-Phosphoribosylformylglycinamidine + ADP + Phosphate + L-Glutamate + H+ | cytosol | 6.3.5.3 | pgi:PG_0296 | -
Phosphoribosylformylglycinamidine Cyclo-Ligase | ATP + 5'-Phosphoribosylformylglycinamidine <=> AIR + ADP + Phosphate + H+ | cytosol | 6.3.3.1 | pgi:PG_0075 | -
IMP 1,2-hydrolase (decyclizing) | FAICAR => H2O + IMP | cytosol | 2.1.2.3, 3.5.4.10 | pgi:PG_1397 | -
Diphosphate 5-Phospho-Alpha-D-Ribosyltransferase | Guanine + PRPP => PPi + H+ + GMP | cytosol | 2.4.2.22, 2.4.2.7, 2.4.2.8 | pgi:PG_0792 or pgi:PG_2147 | -
APS:ATP adenylyltransferase | APS + ATP => Sulfate + AppppA + H+ | cytosol | 2.7.7.53 | mmal:CKJ54_13250 | -
ADP:ATP adenylyltransferase | ATP + ADP => Phosphate + H+ + AppppA | cytosol | 2.7.7.53 | mmal:CKJ54_13250 | -
Phosphoribosylaminoimidazole-Succinocarboxamide Synthetase | 5'-Phosphoribosyl-4-carboxy-5-aminoimidazole + ATP + L-Aspartate => SAICAR + ADP + Phosphate + 2 H+ | cytosol | 6.3.2.6 | pgi:PG_0976 | -
Gtp Diphosphokinase | ATP + GTP <=> Guanosine 5'-triphosphate,3'-diphosphate + AMP + 2 H+ | cytosol | 2.7.6.5 | pgi:PG_1648 or pgi:PG_1530 or pgi:PG_1808 | -
Guanosine-5'-Triphosphate,3'-Diphosphate Pyrophosphatase | H2O + Guanosine 5'-triphosphate,3'-diphosphate => Phosphate + H+ + Guanosine 3',5'-bis(diphosphate) | cytosol | 3.6.1.11, 3.6.1.40 | tav:G4V39_10830 or thet:F1847_00030 or pgi:PG_1739 | -
Guanosine-3',5'-bis(diphosphate) 3'-pyrophosphohydrolase | Guanosine 3',5'-bis(diphosphate) + H2O => PPi + GDP | cytosol | 3.1.7.2 | pgi:PG_1648 or pgi:PG_1808 | -
5-carboxyamino-1-(5-phospho-D-ribosyl)imidazole carboxymutase | 5'-Phosphoribosyl-4-carboxy-5-aminoimidazole => 5-phosphoribosyl-5-carboxyaminoimidazole + H+ | cytosol | 5.4.99.18 | pgi:PG_0951 | -
Adenylate Cyclase, Nucleus | ATP => PPi + H+ + cAMP | cytosol | 4.6.1.1 | lep:Lepto7376_4199 or pgi:PG_1282 or lbo:LBWT_16550 or lfs:HFV01_24045 | -
Adenosine 3',5'-Phosphate 5'-Nucleotidohydrolase, Nucleus | cAMP + H2O => AMP + H+ | cytosol | 3.1.4.17, 3.1.4.53 | pms:KNP414_03441 | -
Guanylate Cyclase, Nucleus | GTP => cGMP + PPi + H+ | cytosol | 4.6.1.1, 4.6.1.2 | lep:Lepto7376_4199 or pgi:PG_1282 or lbo:LBWT_16550 or lfs:HFV01_24045 | -
3.6.4.9-RXN | H2O + ATP => ADP + Phosphate + H+ | cytosol | 3.6.1.15, 3.6.1.3, 3.6.1.5 | pgn:PGN_0492 or laj:A0128_13885 or enn:FRE64_03315 | -
2',3'-Cyclic GMP 3'-nucleotidohydrolase | 2',3'-Cyclic GMP + H2O <=> Gp + H+ | cytosol | 3.1.4.16 | pgi:PG_0171 | -
3'-nucleotidase (GMP) | H2O + Gp => Guanosine + Phosphate | cytosol | 3.1.3.6 | pgi:PG_0171 | -
2',3'-Cyclic AMP 3'-nucleotidohydrolase | 2',3'-Cyclic AMP + H2O <=> 3'-AMP + H+ | cytosol | 3.1.4.16 | pgi:PG_0171 | -
3'-Adenosine monophosphate phosphohydrolase | H2O + 3'-AMP => Adenosine + Phosphate | cytosol | 3.1.3.6 | pgi:PG_0171 | -
Purine Nucleoside Phosphorylase | Phosphate + Adenosine <=> Adenine + Ribose 1-phosphate | cytosol | 2.4.2.1 | pgi:PG_0558 | -
ADENPRIBOSYLTRAN-RXN | Adenine + PRPP => PPi + AMP + H+ | cytosol | 2.4.2.7, 2.4.2.8 | pgi:PG_0792 | -
Amp Phosphoribohydrolase | H2O + AMP <=> alpha-D-Ribose 5-phosphate + Adenine | cytosol | 3.2.2.4 | pgi:PG_0948 | -
Deoxyadenosine:orthophosphate ribosyltransferase | Adenine + deoxyribose-1-phosphate => Phosphate + Deoxyadenosine | cytosol | 2.4.2.1 | pgi:PG_0558 | -
Inosine:Phosphate Alpha-D-Ribosyltransferase | HYXN + Ribose 1-phosphate => Phosphate + Inosine | cytosol | 2.4.2.1, 2.4.2.15 | pgi:PG_0558 | -
Xanthosine:Orthophosphate Ribosyltransferase | XAN + Ribose 1-phosphate => Phosphate + Xanthosine | cytosol | 2.4.2.-, 2.4.2.1 | pgi:PG_0558 | -
Purine Nucleoside Phosphorylase | Guanine + Ribose 1-phosphate => Phosphate + Guanosine | cytosol | 2.4.2.1, 2.4.2.15 | pgi:PG_0558 | -
Sulfate Adenylyltransferase | PPi + APS => ATP + Sulfate | cytosol | 2.7.7.4 | asz:ASN_3690 or cad:Curi_c25190 or noa:BKM31_10935 or bju:BJ6T_83700 or nde:NIDE0411 or psey:GU243_10370 | -
Adenylylsulfate Kinase | ATP + APS <=> 3-phosphoadenylylsulfate + ADP + H+ | cytosol | 2.7.1.25 | asz:ASN_3690 or cad:Curi_c25190 or noa:BKM31_10935 or bju:BJ6T_83700 or nde:NIDE0411 | -
5'-Nucleotidase | H2O + AMP => Phosphate + Adenosine | cytosol | 3.1.3.5 | csh:Closa_3590 or acra:BSY15_3570 or pgi:PG_2163 or bxy:BXY_10430 | -
2'-Deoxyadenosine 5'-monophosphate phosphohydrolase | dAMP + H2O => Deoxyadenosine + Phosphate | cytosol | 3.1.3.5 | csh:Closa_3590 or acra:BSY15_3570 or pgi:PG_2163 or bxy:BXY_10430 | -
Deoxyguanosine:orthophosphate ribosyltransferase | deoxyribose-1-phosphate + Guanine => Phosphate + Deoxyguanosine | cytosol | 2.4.2.1, 2.4.2.4 | pgi:PG_0558 | -
dGTP triphosphohydrolase | H2O + dGTP <=> Deoxyguanosine + H+ + Triphosphate | cytosol | 3.1.5.1 | pgi:PG_2003 | -
Deoxyinosine:orthophosphate ribosyltransferase | HYXN + deoxyribose-1-phosphate => Deoxyinosine + Phosphate | cytosol | 2.4.2.1, 2.4.2.4 | pgi:PG_0558 | -
2'-Deoxyguanosine 5'-diphosphate:oxidized-thioredoxin | GDP + trdrd <=> H2O + dGDP + trdox | cytosol | 1.17.4.1 | pgi:PG_1129 or erb:A4V01_17815 | -
Dgmp Phosphotransferase | dGMP + ATP + H+ <=> dGDP + ADP | cytosol | 2.7.4.12, 2.7.4.8 | pgi:PG_0512 | -
2'-Deoxyadenosine 5'-diphosphate:oxidized-thioredoxin | ADP + trdrd <=> H2O + dADP + trdox | cytosol | 1.17.4.1 | pgi:PG_1129 or erb:A4V01_17815 | -
Atp:Damp Phosphotransferase | ATP + H+ + dAMP <=> ADP + dADP | cytosol | 2.7.4.11, 2.7.4.3 | pgi:PG_0791 | -
2'-Deoxyinosine-5'-triphosphate pyrophosphohydrolase | dITP + H2O => dIMP + PPi + 2 H+ | cytosol | 3.6.1.-, 3.6.1.19 | pgi:PG_1703 or pgi:PG_1603 | -
XTP pyrophosphohydrolase | XTP + H2O => PPi + 2 H+ + XMP | cytosol | 3.6.1.-, 3.6.1.19, 3.6.1.66 | pgi:PG_1703 or pgi:PG_1603 | -
GTP diphosphohydrolase (diphosphate-forming) | H2O + GTP => PPi + 2 H+ + GMP | cytosol | 3.6.1.19, 3.6.1.8 | pgi:PG_1703 or pgi:PG_1603 | -
2'-Deoxyguanosine 5'-triphosphate diphosphohydrolase | H2O + dGTP => PPi + 2 H+ + dGMP | cytosol | 3.6.1.-, 3.6.1.19 | pgi:PG_1703 or pgi:PG_1603 | -
2'-Deoxyguanosine 5'-monophosphate phosphohydrolase | H2O + dGMP => Deoxyguanosine + Phosphate | cytosol | 3.1.3.5 | csh:Closa_3590 or acra:BSY15_3570 or pgi:PG_2163 or bxy:BXY_10430 | -
Inosine 5'-triphosphate pyrophosphohydrolase | H2O + ITP => PPi + 2 H+ + IMP | cytosol | 3.6.1.-, 3.6.1.19, 3.6.1.8 | pgi:PG_1703 or pgi:PG_1603 | -
Guanine Deaminase | H2O + H+ + Guanine => NH3 + XAN | cytosol | 3.5.4.3 | pgt:PGTDC60_0572 | -
Xmp:Pyrophosphate Phosphoribosyltransferase | XAN + PRPP => PPi + H+ + XMP | cytosol | 2.4.2.22, 2.4.2.8 | pgi:PG_0792 or pgi:PG_2147 | -
Glutamine Ribosylpyrophosphate 5-Phosphate Amidotransferase | H2O + L-Glutamine + PRPP => PPi + L-Glutamate + H+ + 5-Phosphoribosylamine | cytosol | 2.4.2.14 | dpd:Deipe_0718 or pgi:PG_0528 | -
Phosphoribosylglycinamide Synthetase | 5-Phosphoribosylamine + ATP + Glycine => GAR + ADP + Phosphate + H+ | cytosol | 6.3.4.13 | pgi:PG_1360 | -
Adenylokinase | ATP + AMP + H+ <=> 2 ADP | cytosol | 2.7.4.3 | pgi:PG_0791 | -
Bis(5'-Adenosyl)-Triphosphatase | ApppA + H2O => ADP + AMP + H+ | cytosol | 3.6.1.29 | kba:A0U89_01885 | -

Genes: pgi:PG_0512, pgi:PG_0589, pms:KNP414_03441, pgi:PG_0792, pgi:PG_2147, mmal:CKJ54_13250, pgi:PG_0976, pgi:PG_1648, pgi:PG_1808, pgi:PG_1530, pgi:PG_0951, lep:Lepto7376_4199, pgi:PG_1282, lbo:LBWT_16550, lfs:HFV01_24045, pgn:PGN_0492, laj:A0128_13885, enn:FRE64_03315, pgi:PG_0296, tko:TK0194, pgi:PG_0523, mig:Metig_1011, pgi:PG_1397, tav:G4V39_10830, thet:F1847_00030, pgi:PG_1739, pgi:PG_0171, pgi:PG_1360, asz:ASN_3690, cad:Curi_c25190, noa:BKM31_10935, bju:BJ6T_83700, nde:NIDE0411, psey:GU243_10370, pgi:PG_0948, csh:Closa_3590, acra:BSY15_3570, pgi:PG_2163, bxy:BXY_10430, pgi:PG_0558, pgi:PG_2003, pgi:PG_0464, pgi:PG_1129, erb:A4V01_17815, pgi:PG_0075, pgi:PG_1703, pgi:PG_1603, pgt:PGTDC60_0572, dpd:Deipe_0718, pgi:PG_0528, pgi:PG_0791, pgi:PG_1123, kba:A0U89_01885, pgi:PG_1766

Subsystem: Purine metabolism